Pathway: Biosynthesis of secondary metabolites - Limnospira fusiformis (part 2 of 3)
KEGG pathway lfs01110
Organism: Limnospira fusiformis (Prokaryotes > Bacteria > Cyanobacteriota > Limnospira)
Derived from the reference map by orthology, which does not show that the pathway is active here.

Zeaxanthin biosynthesis, lycopene => beta-carotene => zeaxanthin (module M01045, complete in this genome)
(4) beta-Cryptoxanthin <=> Zeaxanthin. beta-Cryptoxanthin + 2 Reduced ferredoxin + H+ + Oxygen <=> Zeaxanthin + 2 Oxidized ferredoxin + H2O (R07559, EC 1.14.13.-). Catalysed by beta-carotene hydroxylase: HFV01_26390.

C10-C20 isoprenoid biosynthesis, bacteria (module M00364, complete in this genome)
(1) Dimethylallyl diphosphate + Isopentenyl diphosphate <=> Geranyl diphosphate. Dimethylallyl diphosphate + Isopentenyl diphosphate <=> Diphosphate + Geranyl diphosphate (R01658, EC 2.5.1.1). Catalysed by geranylgeranyl diphosphate synthase, type II: HFV01_01780, HFV01_16795.
(2) Geranyl diphosphate + Isopentenyl diphosphate <=> trans,trans-Farnesyl diphosphate. Geranyl diphosphate + Isopentenyl diphosphate <=> Diphosphate + trans,trans-Farnesyl diphosphate (R02003, EC 2.5.1.10). Catalysed by geranylgeranyl diphosphate synthase, type II: HFV01_01780, HFV01_16795.
(3) trans,trans-Farnesyl diphosphate + Isopentenyl diphosphate <=> Geranylgeranyl diphosphate. trans,trans-Farnesyl diphosphate + Isopentenyl diphosphate <=> Diphosphate + Geranylgeranyl diphosphate (R02061, EC 2.5.1.29). Catalysed by geranylgeranyl diphosphate synthase, type II: HFV01_01780, HFV01_16795.

Cysteine biosynthesis, serine => cysteine (module M00021, complete in this genome)
(1) L-Serine <=> O-Acetyl-L-serine. L-Serine + Acetyl-CoA <=> O-Acetyl-L-serine + CoA (R00586, EC 2.3.1.30). Catalysed by serine O-acetyltransferase: HFV01_13425, cysE (HFV01_21000).
(2) O-Acetyl-L-serine + Hydrogen sulfide <=> L-Cysteine. O-Acetyl-L-serine + Hydrogen sulfide <=> L-Cysteine + Acetate (R00897, EC 2.5.1.47). Catalysed by cysteine synthase: cysK (HFV01_13420), HFV01_15920, cysK (HFV01_25810).

Histidine biosynthesis, PRPP => histidine (module M00026, partly present)
(1) 5-Phospho-alpha-D-ribose 1-diphosphate <=> 1-(5-Phospho-D-ribosyl)-ATP. 1-(5-Phospho-D-ribosyl)-ATP + Diphosphate <=> ATP + 5-Phospho-alpha-D-ribose 1-diphosphate (R01071, EC 2.4.2.17). Catalysed by ATP phosphoribosyltransferase: HFV01_15535; ATP phosphoribosyltransferase regulatory subunit: HFV01_23495.
(2) 1-(5-Phospho-D-ribosyl)-ATP <=> Phosphoribosyl-AMP. 1-(5-Phospho-D-ribosyl)-ATP + H2O <=> Phosphoribosyl-AMP + Diphosphate (R04035, EC 3.6.1.31). Catalysed by phosphoribosyl-AMP cyclohydrolase / phosphoribosyl-ATP pyrophosphohydrolase: hisE (HFV01_15600).
(3) Phosphoribosyl-AMP <=> 5-(5-Phospho-D-ribosylaminoformimino)-1-(5-phosphoribosyl)-imidazole-4-carboxamide. Phosphoribosyl-AMP + H2O <=> 5-(5-Phospho-D-ribosylaminoformimino)-1-(5-phosphoribosyl)-imidazole-4-carboxamide (R04037, EC 3.5.4.19). Catalysed by phosphoribosyl-AMP cyclohydrolase: hisI (HFV01_20710); phosphoribosyl-AMP cyclohydrolase / phosphoribosyl-ATP pyrophosphohydrolase: hisE.
(4) 5-(5-Phospho-D-ribosylaminoformimino)-1-(5-phosphoribosyl)-imidazole-4-carboxamide <=> N-(5'-Phospho-D-1'-ribulosylformimino)-5-amino-1-(5''-phospho-D-ribosyl)-4-imidazolecarboxamide (R04640, EC 5.3.1.16). Catalysed by phosphoribosylformimino-5-aminoimidazole carboxamide ribotide isomerase: hisA (HFV01_05155).
(5) N-(5'-Phospho-D-1'-ribulosylformimino)-5-amino-1-(5''-phospho-D-ribosyl)-4-imidazolecarboxamide <=> D-erythro-1-(Imidazol-4-yl)glycerol 3-phosphate. N-(5'-Phospho-D-1'-ribulosylformimino)-5-amino-1-(5''-phospho-D-ribosyl)-4-imidazolecarboxamide + L-Glutamine <=> D-erythro-1-(Imidazol-4-yl)glycerol 3-phosphate + 1-(5'-Phosphoribosyl)-5-amino-4-imidazolecarboxamide + L-Glutamate (R04558, EC 4.3.2.10). Catalysed by imidazole glycerol-phosphate synthase subunit HisF: hisF (HFV01_12250); imidazole glycerol-phosphate synthase subunit HisH: hisH (HFV01_08800).
(6) D-erythro-1-(Imidazol-4-yl)glycerol 3-phosphate <=> 3-(Imidazol-4-yl)-2-oxopropyl phosphate. D-erythro-1-(Imidazol-4-yl)glycerol 3-phosphate <=> 3-(Imidazol-4-yl)-2-oxopropyl phosphate + H2O (R03457, EC 4.2.1.19). Catalysed by imidazoleglycerol-phosphate dehydratase: hisB (HFV01_11680).
(7) 3-(Imidazol-4-yl)-2-oxopropyl phosphate <=> L-Histidinol phosphate. L-Histidinol phosphate + 2-Oxoglutarate <=> 3-(Imidazol-4-yl)-2-oxopropyl phosphate + L-Glutamate (R03243, EC 2.6.1.9). Catalysed by histidinol-phosphate aminotransferase: HFV01_00735.
(8) L-Histidinol phosphate <=> L-Histidinol. Reaction R03013. No gene is listed for this step.
(9) L-Histidinol <=> L-Histidinal. L-Histidinol + NAD+ <=> L-Histidinal + NADH + H+ (R03012, EC 1.1.1.23). Catalysed by histidinol dehydrogenase: hisD (HFV01_24325).
(10) L-Histidinal <=> L-Histidine. L-Histidinal + H2O + NAD+ <=> L-Histidine + NADH + H+ (R01163, EC 1.1.1.23). Catalysed by histidinol dehydrogenase: hisD.

Shikimate pathway, phosphoenolpyruvate + erythrose-4P => chorismate (module M00022, partly present)
(1) Phosphoenolpyruvate + D-Erythrose 4-phosphate <=> 2-Dehydro-3-deoxy-D-arabino-heptonate 7-phosphate. Phosphoenolpyruvate + D-Erythrose 4-phosphate + H2O <=> 2-Dehydro-3-deoxy-D-arabino-heptonate 7-phosphate + Orthophosphate (R01826, EC 2.5.1.54). Catalysed by 3-deoxy-7-phosphoheptulonate synthase: aroF (HFV01_16255).
(2) 2-Dehydro-3-deoxy-D-arabino-heptonate 7-phosphate <=> 3-Dehydroquinate. 2-Dehydro-3-deoxy-D-arabino-heptonate 7-phosphate <=> 3-Dehydroquinate + Orthophosphate (R03083, EC 4.2.3.4). Catalysed by 3-dehydroquinate synthase: HFV01_08410.
(3) 3-Dehydroquinate <=> 3-Dehydroshikimate. 3-Dehydroquinate <=> 3-Dehydroshikimate + H2O (R03084, EC 4.2.1.10). Catalysed by 3-dehydroquinate dehydratase II: aroQ (HFV01_06645).
(4) 3-Dehydroshikimate <=> Shikimate. Reaction R02413. No gene is listed for this step.
(5) Shikimate <=> Shikimate 3-phosphate. ATP + Shikimate <=> ADP + Shikimate 3-phosphate (R02412, EC 2.7.1.71). Catalysed by shikimate kinase: HFV01_08090.
(6) Shikimate 3-phosphate <=> 5-O-(1-Carboxyvinyl)-3-phosphoshikimate. Phosphoenolpyruvate + Shikimate 3-phosphate <=> Orthophosphate + 5-O-(1-Carboxyvinyl)-3-phosphoshikimate (R03460, EC 2.5.1.19). Catalysed by 3-phosphoshikimate 1-carboxyvinyltransferase: aroA (HFV01_04765).
(7) 5-O-(1-Carboxyvinyl)-3-phosphoshikimate <=> Chorismate. 5-O-(1-Carboxyvinyl)-3-phosphoshikimate <=> Chorismate + Orthophosphate (R01714, EC 4.2.3.5). Catalysed by chorismate synthase: aroC (HFV01_08030).

Glyoxylate cycle (module M00012, partly present)
(1) Acetyl-CoA + Oxaloacetate <=> Citrate. Citrate + CoA <=> Acetyl-CoA + H2O + Oxaloacetate (R00351, EC 2.3.3.1). Catalysed by citrate synthase: HFV01_24120.
(2) Citrate <=> cis-Aconitate. Citrate <=> cis-Aconitate + H2O (R01325, EC 4.2.1.3). Catalysed by aconitate hydratase 2 / 2-methylisocitrate dehydratase: acnB (HFV01_11285).
(3) cis-Aconitate <=> Isocitrate. Isocitrate <=> cis-Aconitate + H2O (R01900, EC 4.2.1.3). Catalysed by aconitate hydratase 2 / 2-methylisocitrate dehydratase: acnB.
(4) Isocitrate <=> Glyoxylate. Reaction R00479. No gene is listed for this step.
(5) Acetyl-CoA + Glyoxylate => (S)-Malate. Reaction R00472 or R00473 then R10612. No gene is listed for this step.
(6) (S)-Malate <=> Oxaloacetate. (S)-Malate + NAD+ <=> Oxaloacetate + NADH + H+ (R00342, EC 1.1.1.37). Catalysed by malate dehydrogenase: mdh (HFV01_13100).

Phenylalanine biosynthesis, chorismate => phenylpyruvate => phenylalanine (module M00024, partly present)
(1) Chorismate <=> Prephenate (R01715, EC 5.4.99.5). Catalysed by chorismate mutase: aroH (HFV01_28115).
(2) Prephenate <=> Phenylpyruvate. Prephenate <=> Phenylpyruvate + H2O + CO2 (R01373, EC 4.2.1.51). Catalysed by prephenate dehydratase: pheA (HFV01_04575).
(3) Phenylpyruvate <=> L-Phenylalanine. L-Phenylalanine + 2-Oxoglutarate <=> Phenylpyruvate + L-Glutamate (R00694, EC 2.6.1.1, 2.6.1.9). Catalysed by aspartate aminotransferase: HFV01_11910; histidinol-phosphate aminotransferase: HFV01_00735.

Further reactions
- Acetyl-CoA <=> Acetoacetyl-CoA. 2 Acetyl-CoA <=> CoA + Acetoacetyl-CoA (R00238, EC 2.3.1.9). Catalysed by acetyl-CoA C-acetyltransferase: HFV01_02930.
- trans-Anhydromevalonate 5-phosphate <=> Isopentenyl phosphate. trans-Anhydromevalonate 5-phosphate <=> Isopentenyl phosphate + CO2 (R12895, EC 4.1.1.126). Catalysed by flavin prenyltransferase: HFV01_08100.
- D-Ribulose 1,5-bisphosphate <=> 2-Phosphoglycolate + 3-Phospho-D-glycerate. D-Ribulose 1,5-bisphosphate + Oxygen <=> 3-Phospho-D-glycerate + 2-Phosphoglycolate (R03140, EC 4.1.1.39). Catalysed by ribulose-bisphosphate carboxylase large chain: HFV01_03185; ribulose-bisphosphate carboxylase small chain: HFV01_03195.
- 2-Phosphoglycolate <=> Glycolate. 2-Phosphoglycolate + H2O <=> Glycolate + Orthophosphate (R01334, EC 3.1.3.18). Catalysed by phosphoglycolate phosphatase: HFV01_05385, HFV01_26650, HFV01_27140.
- Glycolate + Oxygen <=> Glyoxylate + Hydrogen peroxide (R00475, EC 1.1.3.15). Catalysed by glycolate dehydrogenase FAD-linked subunit: glcD (HFV01_30535); glycolate dehydrogenase FAD-binding subunit: HFV01_26285; glycolate dehydrogenase iron-sulfur subunit: HFV01_26290.
- Glycine <=> L-Serine. 5,10-Methylenetetrahydrofolate + Glycine + H2O <=> Tetrahydrofolate + L-Serine (R00945, EC 2.1.2.1). Catalysed by glycine hydroxymethyltransferase: HFV01_06625, HFV01_13365.
- D-Glycerate <=> 3-Phospho-D-glycerate. ATP + D-Glycerate <=> ADP + 3-Phospho-D-glycerate (R01514, EC 2.7.1.31). Catalysed by D-glycerate 3-kinase: HFV01_11850.
- Glycine <=> Ammonia. Glycine + Tetrahydrofolate + NAD+ <=> 5,10-Methylenetetrahydrofolate + Ammonia + CO2 + NADH + H+ (R01221, EC 1.4.1.27). Catalysed by glycine cleavage system P protein (glycine dehydrogenase): gcvP (HFV01_29195); dihydrolipoyl dehydrogenase: lpdA (HFV01_11370); glycine cleavage system T protein (aminomethyltransferase): gcvT (HFV01_25610); glycine cleavage system H protein: gcvH (HFV01_22835).
- GTP <=> 2,5-Diamino-6-(5-phospho-D-ribosylamino)pyrimidin-4(3H)-one. GTP + 4 H2O <=> Formate + 2,5-Diamino-6-(5-phospho-D-ribosylamino)pyrimidin-4(3H)-one + 2 Orthophosphate (R00425, EC 3.5.4.25). Catalysed by 3,4-dihydroxy 2-butanone 4-phosphate synthase / GTP cyclohydrolase II: ribA (HFV01_17040).
- 2,5-Diamino-6-(5-phospho-D-ribosylamino)pyrimidin-4(3H)-one <=> 5-Amino-6-(5'-phosphoribosylamino)uracil. 2,5-Diamino-6-(5-phospho-D-ribosylamino)pyrimidin-4(3H)-one + H2O <=> 5-Amino-6-(5'-phosphoribosylamino)uracil + Ammonia (R03459, EC 3.5.4.26). Catalysed by diaminohydroxyphosphoribosylaminopyrimidine deaminase / 5-amino-6-(5-phosphoribosylamino)uracil reductase: ribD (HFV01_22350).
- 5-Amino-6-(5'-phosphoribosylamino)uracil <=> 5-Amino-6-(5'-phospho-D-ribitylamino)uracil. 5-Amino-6-(5'-phospho-D-ribitylamino)uracil + NADP+ <=> 5-Amino-6-(5'-phosphoribosylamino)uracil + NADPH + H+ (R03458, EC 1.1.1.193). Catalysed by diaminohydroxyphosphoribosylaminopyrimidine deaminase / 5-amino-6-(5-phosphoribosylamino)uracil reductase: ribD.
- D-Ribulose 5-phosphate <=> L-3,4-Dihydroxybutan-2-one 4-phosphate. D-Ribulose 5-phosphate <=> L-3,4-Dihydroxybutan-2-one 4-phosphate + Formate (R07281, EC 4.1.99.12). Catalysed by 3,4-dihydroxy 2-butanone 4-phosphate synthase / GTP cyclohydrolase II: ribA.
- 5-Amino-6-(1-D-ribitylamino)uracil + L-3,4-Dihydroxybutan-2-one 4-phosphate <=> 6,7-Dimethyl-8-(D-ribityl)lumazine. 5-Amino-6-(1-D-ribitylamino)uracil + L-3,4-Dihydroxybutan-2-one 4-phosphate <=> 6,7-Dimethyl-8-(D-ribityl)lumazine + 2 H2O + Orthophosphate (R04457, EC 2.5.1.78). Catalysed by 6,7-dimethyl-8-ribityllumazine synthase: HFV01_20670.
- Riboflavin <=> FMN. ATP + Riboflavin <=> ADP + FMN (R00549, EC 2.7.1.26). Catalysed by riboflavin kinase / FMN adenylyltransferase: HFV01_02485.
- FMN <=> FAD. ATP + FMN <=> Diphosphate + FAD (R00161, EC 2.7.7.2). Catalysed by riboflavin kinase / FMN adenylyltransferase: HFV01_02485.
- Chorismate <=> 4-Hydroxybenzoate. 4-Hydroxybenzoate + Pyruvate <=> Chorismate (R01302, EC 4.1.3.40). Catalysed by chorismate lyase: HFV01_12905.
- 4-Hydroxybenzoate + all-trans-Polyprenyl diphosphate <=> 4-Hydroxy-3-polyprenylbenzoate. all-trans-Polyprenyl diphosphate + 4-Hydroxybenzoate <=> 4-Hydroxy-3-polyprenylbenzoate + Diphosphate (R05000, EC 2.5.1.39). Catalysed by 4-hydroxybenzoate polyprenyltransferase: HFV01_28825.
- 4-Hydroxy-3-polyprenylbenzoate <=> 2-Polyprenylphenol. 2-Polyprenylphenol + CO2 <=> 4-Hydroxy-3-polyprenylbenzoate (R04985, EC 4.1.1.98). Catalysed by 4-hydroxy-3-polyprenylbenzoate decarboxylase: HFV01_25925; flavin prenyltransferase: HFV01_08100.
- 2-Polyprenyl-6-methoxyphenol <=> 2-Methoxy-6-all-trans-polyprenyl-1,4-benzoquinol. 2-Polyprenyl-6-methoxyphenol + Oxygen <=> 2-Methoxy-6-all-trans-polyprenyl-1,4-benzoquinol + H2O (R12658, EC 1.14.13.-). Catalysed by 2-octaprenyl-6-methoxyphenol hydroxylase: HFV01_28580.
- D-Fructose 6-phosphate <=> D-Mannose 6-phosphate. D-Mannose 6-phosphate <=> D-Fructose 6-phosphate (R00772, EC 5.3.1.8). Catalysed by mannose-6-phosphate isomerase: HFV01_04530, HFV01_30335.
- D-Mannose 6-phosphate <=> D-Mannose 1-phosphate (R01818, EC 5.4.2.8). Catalysed by mannose-1-phosphate guanylyltransferase / phosphomannomutase: HFV01_20025.
- D-Mannose 1-phosphate <=> GDP-mannose. GTP + D-Mannose 1-phosphate <=> Diphosphate + GDP-mannose (R00885, EC 2.7.7.13). Catalysed by mannose-1-phosphate guanylyltransferase: HFV01_28440; mannose-1-phosphate guanylyltransferase: HFV01_25865; mannose-1-phosphate guanylyltransferase / phosphomannomutase: HFV01_20025.
- Uroporphyrinogen III <=> Precorrin 2. 2 S-Adenosyl-L-methionine + Uroporphyrinogen III <=> 2 S-Adenosyl-L-homocysteine + Precorrin 2 (R03194, EC 2.1.1.107). Catalysed by uroporphyrin-III C-methyltransferase: cobA (HFV01_17985); uroporphyrinogen III methyltransferase / synthase: cobA.
- Anthraniloyl-CoA <=> 2-Methylquinolin-4-ol. Anthraniloyl-CoA + 2 Malonyl-CoA <=> 2-Methylquinolin-4-ol + 3 CO2 + 3 CoA (R12049, EC 2.3.1.-). Catalysed by acyl carrier protein: acpP (HFV01_26150).
- Indoleglycerol phosphate <=> Indole. Indoleglycerol phosphate <=> Indole + D-Glyceraldehyde 3-phosphate (R02340, EC 4.2.1.20). Catalysed by tryptophan synthase alpha chain: trpA; tryptophan synthase beta chain: trpB.
- L-Methionine <=> S-Adenosyl-L-methionine. Orthophosphate + Diphosphate + S-Adenosyl-L-methionine <=> ATP + L-Methionine + H2O (R00177, EC 2.5.1.6). Catalysed by S-adenosylmethionine synthetase: HFV01_26655.
- L-Arogenate <=> L-Tyrosine. L-Arogenate + NADP+ <=> L-Tyrosine + CO2 + NADPH + H+ (R00733, EC 1.3.1.78). Catalysed by arogenate dehydrogenase (NADP+): HFV01_14730.
- L-Arogenate <=> L-Phenylalanine. L-Arogenate <=> L-Phenylalanine + H2O + CO2 (R00691, EC 4.2.1.51). Catalysed by prephenate dehydratase: pheA.
- 2-Methyl-6-solanyl-1,4-benzoquinol <=> Plastoquinol-9. S-Adenosyl-L-methionine + 2-Methyl-6-solanyl-1,4-benzoquinol <=> S-Adenosyl-L-homocysteine + Plastoquinol-9 (R10709, EC 2.1.1.295). Catalysed by MPBQ/MSBQ methyltransferase: HFV01_00315.
- L-Histidine => Hercynine. L-Histidine + 3 S-Adenosyl-L-methionine + H+ <=> Hercynine + 3 S-Adenosyl-L-homocysteine (R01169, EC 2.1.1.44). Catalysed by L-histidine Nalpha-methyltransferase: egtD (HFV01_02570).
- trans,trans-Farnesyl diphosphate <=> di-trans,poly-cis-Undecaprenyl diphosphate. trans,trans-Farnesyl diphosphate + 8 Isopentenyl diphosphate <=> di-trans,poly-cis-Undecaprenyl diphosphate + 8 Diphosphate (R06447, EC 2.5.1.31). Catalysed by undecaprenyl diphosphate synthase: HFV01_19060.
- Acyl-carrier protein + Malonyl-CoA <=> Malonyl-[acyl-carrier protein]. Malonyl-CoA + Acyl-carrier protein <=> CoA + Malonyl-[acyl-carrier protein] (R01626, EC 2.3.1.39). Catalysed by [acyl-carrier-protein] S-malonyltransferase: fabD (HFV01_14945).
- Acetyl-CoA <=> Malonyl-CoA. ATP + Acetyl-CoA + HCO3- <=> ADP + Orthophosphate + Malonyl-CoA (R00742, EC 6.4.1.2). Catalysed by acetyl-CoA carboxylase, biotin carboxylase subunit: accC (HFV01_09620); acetyl-CoA carboxylase carboxyl transferase subunit alpha: accA (HFV01_14095); acetyl-CoA carboxylase carboxyl transferase subunit beta: accD (HFV01_04430); acetyl-CoA carboxylase biotin carboxyl carrier protein: accB (HFV01_10185).
- Acetaldehyde <=> Acetate. Acetaldehyde + NAD+ + H2O <=> Acetate + NADH + H+ (R00710, EC 1.2.1.3). Catalysed by aldehyde dehydrogenase (NAD+): HFV01_30410.
- Acetate <=> Acetyl-CoA. ATP + Acetate + CoA <=> AMP + Diphosphate + Acetyl-CoA (R00235, EC 6.2.1.1). Catalysed by acetyl-CoA synthetase: acs (HFV01_04390).
- cis-beta-D-Glucosyl-2-hydroxycinnamate <=> cis-2-Hydroxycinnamate. cis-beta-D-Glucosyl-2-hydroxycinnamate + H2O <=> cis-2-Hydroxycinnamate + D-Glucose (R04998, EC 3.2.1.21). Catalysed by beta-glucosidase: HFV01_28850.
- Malonyl-CoA <=> Dodecanoyl-[acyl-carrier protein]. Malonyl-CoA + Acetyl-CoA <=> Dodecanoyl-[acyl-carrier protein] (R11671). Catalysed by 3-oxoacyl-[acyl-carrier protein] reductase: fabG (HFV01_14515); enoyl-[acyl-carrier protein] reductase I: fabI (HFV01_11690); [acyl-carrier-protein] S-malonyltransferase: fabD.
- L-Aspartate <=> Oxaloacetate. L-Aspartate + 2-Oxoglutarate <=> Oxaloacetate + L-Glutamate (R00355, EC 2.6.1.1). Catalysed by aspartate aminotransferase: HFV01_11910.
- Oxaloacetate <=> Phosphoenolpyruvate. ATP + Oxaloacetate <=> ADP + Phosphoenolpyruvate + CO2 (R00341, EC 4.1.1.49). Catalysed by phosphoenolpyruvate carboxykinase (ATP): pckA (HFV01_20825).
- Pyruvate <=> Phosphoenolpyruvate. ATP + Pyruvate + H2O <=> AMP + Phosphoenolpyruvate + Orthophosphate (R00199, EC 2.7.9.2). Catalysed by pyruvate, water dikinase: ppsA (HFV01_07555), HFV01_11440, ppsA (HFV01_25160).
- Pyruvate <=> Phosphoenolpyruvate. ATP + Pyruvate <=> ADP + Phosphoenolpyruvate (R00200, EC 2.7.1.40). Catalysed by pyruvate kinase: pyk (HFV01_13955), pyk (HFV01_24800).
- Pyruvate <=> Acetyl-CoA. Pyruvate + CoA + NAD+ <=> Acetyl-CoA + CO2 + NADH + H+ (R00209, EC 1.2.1.104). Catalysed by pyruvate dehydrogenase E1 component subunit alpha: pdhA (HFV01_04920); pyruvate dehydrogenase E1 component subunit beta: HFV01_25325; dihydrolipoyl dehydrogenase: lpdA; pyruvate dehydrogenase E2 component (dihydrolipoyllysine-residue acetyltransferase): HFV01_07245.
- Pyruvate <=> Acetyl-CoA. 2 Reduced ferredoxin + Acetyl-CoA + CO2 + 2 H+ <=> 2 Oxidized ferredoxin + Pyruvate + CoA (R01196, EC 1.2.7.1). Catalysed by pyruvate-ferredoxin/flavodoxin oxidoreductase: nifJ (HFV01_05535).
- 4-Coumarate <=> 4-Hydroxystyrene. 4-Coumarate <=> 4-Hydroxystyrene + CO2 (R02952, EC 4.1.1.102). Catalysed by flavin prenyltransferase: HFV01_08100.
- L-Tyrosine <=> 3-(4-Hydroxyphenyl)pyruvate. L-Tyrosine + 2-Oxoglutarate <=> 3-(4-Hydroxyphenyl)pyruvate + L-Glutamate (R00734, EC 2.6.1.1, 2.6.1.9). Catalysed by aspartate aminotransferase: HFV01_11910; histidinol-phosphate aminotransferase: HFV01_00735.
- Geranylgeranyl diphosphate <=> Phytyl diphosphate. Geranylgeranyl diphosphate + 3 H+ + 3 NADPH <=> Phytyl diphosphate + 3 NADP+ (R02063, EC 1.3.1.83). Catalysed by geranylgeranyl diphosphate/geranylgeranyl-bacteriochlorophyllide a reductase: chlP (HFV01_21020).
- Geranylgeranyl diphosphate <=> all-trans-Nonaprenyl diphosphate. Geranylgeranyl diphosphate + 5 Isopentenyl diphosphate <=> all-trans-Nonaprenyl diphosphate + 5 Diphosphate (R09251, EC 2.5.1.85). Catalysed by all-trans-nonaprenyl-diphosphate synthase: sds (HFV01_14595).
- Dimethylallyl diphosphate <=> tRNA containing 6-isopentenyladenosine. Dimethylallyl diphosphate + tRNA adenine <=> Diphosphate + tRNA containing 6-isopentenyladenosine (R01122, EC 2.5.1.75). Catalysed by tRNA dimethylallyltransferase: miaA (HFV01_02670).
- Dimethylallyl diphosphate <=> 1-Hydroxy-2-methyl-2-butenyl 4-diphosphate. Dimethylallyl diphosphate + 2 Oxidized ferredoxin + H2O <=> 1-Hydroxy-2-methyl-2-butenyl 4-diphosphate + 2 Reduced ferredoxin + 2 H+ (R08210, EC 1.17.7.4). Catalysed by 4-hydroxy-3-methylbut-2-en-1-yl diphosphate reductase: HFV01_15930.
- L-Valine <=> 3-Methyl-2-oxobutanoic acid. L-Valine + Pyruvate <=> 3-Methyl-2-oxobutanoic acid + L-Alanine (R01215, EC 2.6.1.66). Catalysed by valine--pyruvate aminotransferase: HFV01_01830.
- 2-Oxoglutarate <=> Succinyl-CoA. 2-Oxoglutarate + CoA + NAD+ <=> Succinyl-CoA + CO2 + NADH + H+ (R08549, EC 1.2.1.105). Catalysed by dihydrolipoyl dehydrogenase: lpdA.
- L-Glutamate <=> L-Glutamyl 5-phosphate. ATP + L-Glutamate <=> ADP + L-Glutamyl 5-phosphate (R00239, EC 2.7.2.11). Catalysed by glutamate 5-kinase: proB (HFV01_03120).
- L-Glutamate <=> N-Acetyl-L-glutamate. Acetyl-CoA + L-Glutamate <=> CoA + N-Acetyl-L-glutamate (R00259, EC 2.3.1.1). Catalysed by glutamate N-acetyltransferase / amino-acid N-acetyltransferase: argJ (HFV01_30035).
- N-Acetyl-L-glutamate <=> N-Acetyl-L-glutamate 5-phosphate. ATP + N-Acetyl-L-glutamate <=> ADP + N-Acetyl-L-glutamate 5-phosphate (R02649, EC 2.7.2.8). Catalysed by acetylglutamate kinase: argB (HFV01_10720).
- Uroporphyrinogen I <=> Coproporphyrinogen I. Uroporphyrinogen I <=> Coproporphyrinogen I + 4 CO2 (R04972, EC 4.1.1.37). Catalysed by uroporphyrinogen decarboxylase: HFV01_00220.
- Coproporphyrinogen III <=> Coproporphyrin III. Coproporphyrinogen III + 3 Oxygen <=> Coproporphyrin III + 3 Hydrogen peroxide (R04178, EC 1.3.3.15). Catalysed by protoporphyrinogen/coproporphyrinogen III oxidase: hemG.
- Protoporphyrin <=> Magnesium protoporphyrin. ATP + Protoporphyrin + Magnesium cation + H2O <=> ADP + Orthophosphate + Magnesium protoporphyrin + 2 H+ (R03877, EC 6.6.1.1). Catalysed by magnesium chelatase subunit H: HFV01_20260; magnesium chelatase subunit D: bchD (HFV01_07965); magnesium chelatase subunit I: bchI (HFV01_28020).
- Magnesium protoporphyrin <=> Magnesium protoporphyrin monomethyl ester. S-Adenosyl-L-methionine + Magnesium protoporphyrin <=> S-Adenosyl-L-homocysteine + Magnesium protoporphyrin monomethyl ester (R04237, EC 2.1.1.11). Catalysed by magnesium-protoporphyrin O-methyltransferase: HFV01_10875.
- Magnesium protoporphyrin monomethyl ester <=> 13(1)-Hydroxy-magnesium-protoporphyrin IX 13-monomethyl ester. Magnesium protoporphyrin monomethyl ester + NADPH + H+ + Oxygen <=> 13(1)-Hydroxy-magnesium-protoporphyrin IX 13-monomethyl ester + NADP+ + H2O (R06265, EC 1.14.13.81). Catalysed by magnesium-protoporphyrin IX monomethyl ester (oxidative) cyclase: acsF (HFV01_07170).
- 13(1)-Hydroxy-magnesium-protoporphyrin IX 13-monomethyl ester <=> 13(1)-Oxo-magnesium-protoporphyrin IX 13-monomethyl ester. 13(1)-Hydroxy-magnesium-protoporphyrin IX 13-monomethyl ester + NADPH + H+ + Oxygen <=> 13(1)-Oxo-magnesium-protoporphyrin IX 13-monomethyl ester + NADP+ + 2 H2O (R06266, EC 1.14.13.81). Catalysed by magnesium-protoporphyrin IX monomethyl ester (oxidative) cyclase: acsF.
- 13(1)-Oxo-magnesium-protoporphyrin IX 13-monomethyl ester <=> Divinylprotochlorophyllide. 13(1)-Oxo-magnesium-protoporphyrin IX 13-monomethyl ester + NADPH + H+ + Oxygen <=> Divinylprotochlorophyllide + NADP+ + 2 H2O (R06267, EC 1.14.13.81). Catalysed by magnesium-protoporphyrin IX monomethyl ester (oxidative) cyclase: acsF.
- Biliverdin <=> (3Z)-Phycocyanobilin. Biliverdin + 4 Reduced ferredoxin <=> (3Z)-Phycocyanobilin + 4 Oxidized ferredoxin (R05817, EC 1.3.7.5). Catalysed by phycocyanobilin:ferredoxin oxidoreductase: HFV01_24400.
- Heme <=> Heme O. Heme + H2O + trans,trans-Farnesyl diphosphate <=> Heme O + Diphosphate (R07411, EC 2.5.1.141). Catalysed by heme o synthase: HFV01_09535.
- Heme O <=> Heme A. Heme O + H2O + 2 Acceptor <=> Heme A + 2 Reduced acceptor (R07412, EC 1.17.99.9). Catalysed by heme a synthase: HFV01_09530.
- Heme <=> Biliverdin. Heme + 6 Reduced ferredoxin + 3 Oxygen + 6 H+ <=> Biliverdin + Fe2+ + CO + 6 Oxidized ferredoxin + 3 H2O (R11579, EC 1.14.15.20). Catalysed by heme oxygenase (biliverdin-producing, ferredoxin): HFV01_25285.
- 3-Phospho-D-glycerate <=> 3-Phospho-D-glyceroyl phosphate. ATP + 3-Phospho-D-glycerate <=> ADP + 3-Phospho-D-glyceroyl phosphate (R01512, EC 2.7.2.3). Catalysed by phosphoglycerate kinase: HFV01_16775.
- 3-Phospho-D-glycerate <=> 3-Phosphonooxypyruvate. 3-Phospho-D-glycerate + NAD+ <=> 3-Phosphonooxypyruvate + NADH + H+ (R01513, EC 1.1.1.95). Catalysed by D-3-phosphoglycerate dehydrogenase / 2-oxoglutarate reductase: HFV01_03325.
- L-Serine <=> Pyruvate. L-Serine <=> Pyruvate + Ammonia (R00220, EC 4.3.1.19). Catalysed by threonine dehydratase: ilvA (HFV01_06190).
- L-Homocysteine <=> L-Methionine. 5-Methyltetrahydrofolate + L-Homocysteine <=> Tetrahydrofolate + L-Methionine (R00946, EC 2.1.1.13). Catalysed by 5-methyltetrahydrofolate--homocysteine methyltransferase: metH (HFV01_03110).
- 2-(2'-Methylthio)ethylmalic acid <=> 3-(2'-Methylthio)ethylmalic acid (R08620, EC 4.2.1.170). Catalysed by 3-isopropylmalate/(R)-2-methylmalate dehydratase large subunit: leuC.
- 2-Oxo-5-methylthiopentanoic acid <=> Homomethionine. 2-Oxo-5-methylthiopentanoic acid + L-Amino acid <=> Homomethionine + 2-Oxo acid (R08622, EC 2.6.1.-). Catalysed by branched-chain amino acid aminotransferase: HFV01_21185.
- L-Homocysteine <=> L-Methionine. 5-Methyltetrahydropteroyltri-L-glutamate + L-Homocysteine <=> Tetrahydropteroyltri-L-glutamate + L-Methionine (R04405, EC 2.1.1.14). Catalysed by 5-methyltetrahydropteroyltriglutamate--homocysteine methyltransferase: metE (HFV01_00335).
- 2-Phospho-D-glycerate <=> Phosphoenolpyruvate. 2-Phospho-D-glycerate <=> Phosphoenolpyruvate + H2O (R00658, EC 4.2.1.11). Catalysed by enolase 1/2/3: eno (HFV01_22110).
- 2-Phospho-D-glycerate <=> 3-Phospho-D-glycerate (R01518, EC 5.4.2.12). Catalysed by 2,3-bisphosphoglycerate-independent phosphoglycerate mutase: HFV01_13060.
